tmpcompute (MatheusAmorim7/PhysiCellHepatocito): Sphingolipid metabolism
Organism: an organism or community that the file does not name
5 reactions.
The model file names no subsystems; reactions are grouped by the subsystem or pathway that their identifiers have in BiGG, VMH, KEGG or MetaCyc, so a group may be only a fragment of its pathway.

- Sphingosine-1P(c) <-> Ethanolamine-P(c) + Hexadecenal(c) in the cyto. Sphinganine-1-phosphate palmitaldehyde-lyase Sphingolipid metabolism EC:4.1.2.27, no gene assigned.
- Hexadecanal(c) + NADP+(c) <-> Hexadecenal(c) + NADPH(c) in the cyto. Hexadecanal:NADP+ delta2-oxidoreductase EC:1.3.1.27, no gene assigned.
- H2O(c) + Sphinganine-1P(c) <-> Sphinganine(c) + Pi(c) in the cyto. r0787, no gene assigned.
- SAM(c) + N-Methylethanolamine-P(c) <-> SAH(c) + Phosphodimethylethanolamine(c) in the cyto. S-Adenosyl-L-methionine:methylethanolamine phosphate N-methyltransferase Glycerophospholipid metabolism EC:2.1.1.103, no gene assigned.
- SAM(c) + Phosphodimethylethanolamine(c) <-> SAH(c) + Phosphocholine(c) in the cyto. S-Adenosyl-L-methionine:phosphodimethylethanolamine N-methyltransferase Glycerophospholipid metabolism EC:2.1.1.103, no gene assigned.